One subsystem of AGORA2 Campylobacter coli 2553, a genome-scale metabolic model of Campylobacter coli 2553, version 2.01: 4 reactions and 3 genes.

reaction | equation | compartment | EC | gene rule | PMID
Dimethylallyltranstransferase | Dimethylallyl diphosphate + Isopentenyl diphosphate -> Geranyl diphosphate + Diphosphate | cytosol | 2.5.1.1 | unknown genes and CCO106_RS05115 and unknown gene | -
Geranyltranstransferase | Geranyl diphosphate + Isopentenyl diphosphate -> Farnesyl diphosphate + Diphosphate | cytosol | 2.5.1.10 | unknown genes and CCO106_RS05115) or CCO106_RS05115 | -
Farnesyltranstransferase (Trans, Trans, Cis-Geranylgeranyl Diphosphate-Generating) | Farnesyl diphosphate + Isopentenyl diphosphate -> Diphosphate + trans,trans,cis-Geranylgeranyl diphosphate | cytosol | 2.5.1.- | CCO106_RS03490 | -
Squalene epoxidase (nad[c]) | H+ + NADH + O2 + squalene -> (S)-2,3-epoxysqualene + H2O + NAD+ | cytosol | - | sodB [WP_002778576.1] | -

Genes: CCO106_RS05115, CCO106_RS03490, sodB

Subsystem: Cholesterol metabolism